Reactions with no subsystem in an organism or community that the file does not name (part 74 of 102)
Subsystem of gapseq_com (YunliEricHsieh/IMIC), a genome-scale metabolic model of an organism or community that the file does not name. It holds 28846 reactions and 7829 genes.

- MNXM1 + MNXM10 + MNXM1137687 -> H2O + MNXM8 + MNXM2779 in the cytosol_5. MNXR195380_c5_r, no gene assigned.
- H2O + MNXM8 + MNXM2779 -> MNXM1 + MNXM10 + MNXM1137687 in the cytosol_5. MNXR195380_c5, encoded by HLX47_RS04270 or HLX47_RS04990.
- 2 MNXM1 + MNXM10 + MNXM4661 -> H2O + MNXM8 + MNXM4040 in the cytosol_5. MNXR94915_c5_r, encoded by HLX47_RS03975.
- H2O + MNXM8 + MNXM4040 -> 2 MNXM1 + MNXM10 + MNXM4661 in the cytosol_5. MNXR94915_c5, encoded by HLX47_RS10575.
- 2 MNXM1 + MNXM10 + MNXM3331 -> H2O + MNXM8 + MNXM4077 in the cytosol_5. MNXR95031_c5_r, encoded by HLX47_RS05875 or HLX47_RS06980 or HLX47_RS06975.
- H2O + MNXM8 + MNXM4077 -> 2 MNXM1 + MNXM10 + MNXM3331 in the cytosol_5. MNXR95031_c5, encoded by HLX47_RS10575.
- MNXM1 + MNXM10 + MNXM5312 -> MNXM8 + MNXM729378 in the cytosol_5. MNXR109409_c5_r, encoded by HLX47_RS00735.
- MNXM8 + MNXM729378 -> MNXM1 + MNXM10 + MNXM5312 in the cytosol_5. MNXR109409_c5, encoded by HLX47_RS09380 or HLX47_RS09230 or HLX47_RS09225.
- MNXM1 + MNXM10 + MNXM6216 -> MNXM8 + MNXM5676 in the cytosol_5. MNXR109410_c5_r, encoded by HLX47_RS00735.
- MNXM8 + MNXM5676 -> MNXM1 + MNXM10 + MNXM6216 in the cytosol_5. MNXR109410_c5, encoded by HLX47_RS02730 or HLX47_RS07860.
- MNXM1 + MNXM10 + MNXM730690 -> MNXM8 + MNXM740330 in the cytosol_5. MNXR173232_c5_r, encoded by HLX47_RS10265.
- MNXM8 + MNXM740330 -> MNXM1 + MNXM10 + MNXM730690 in the cytosol_5. MNXR173232_c5, encoded by HLX47_RS01905.
- MNXM1 + MNXM10 + MNXM735718 -> MNXM8 + MNXM740330 in the cytosol_5. MNXR173233_c5_r, encoded by HLX47_RS13265.
- MNXM8 + MNXM740330 -> MNXM1 + MNXM10 + MNXM735718 in the cytosol_5. MNXR173233_c5, encoded by HLX47_RS11915.
- MNXM1 + MNXM10 + MNXM735688 -> MNXM8 + MNXM1820 in the cytosol_5. MNXR146245_c5_r, encoded by HLX47_RS01355 or HLX47_RS06245 or HLX47_RS06935.
- MNXM8 + MNXM1820 -> MNXM1 + MNXM10 + MNXM735688 in the cytosol_5. MNXR146245_c5, encoded by HLX47_RS08765.
- MNXM1 + MNXM10 + MNXM310 -> MNXM8 + MNXM732880 in the cytosol_5. MNXR152943_c5_r, encoded by HLX47_RS11115.
- MNXM8 + MNXM732880 -> MNXM1 + MNXM10 + MNXM310 in the cytosol_5. MNXR152943_c5, encoded by HLX47_RS05150.
- MNXM1 + MNXM10 + MNXM1467 -> MNXM8 + MNXM664 in the cytosol_5. MNXR95419_c5_r, encoded by HLX47_RS06965.
- MNXM8 + MNXM727604 -> MNXM1 + MNXM10 + MNXM541 in the cytosol_5. MNXR102527_c5, encoded by HLX47_RS01425 or HLX47_RS12235.
- MNXM1 + MNXM10 + MNXM1105058 -> MNXM8 + MNXM1105920 in the cytosol_5. MNXR192599_c5_r, encoded by HLX47_RS03970 or HLX47_RS06200.
- MNXM8 + MNXM1105920 -> MNXM1 + MNXM10 + MNXM1105058 in the cytosol_5. MNXR192599_c5, no gene assigned.
- MNXM1 + MNXM10 + MNXM741255 -> MNXM8 + MNXM731220 in the cytosol_5. MNXR173530_c5_r, encoded by HLX47_RS05135.
- MNXM8 + MNXM731220 -> MNXM1 + MNXM10 + MNXM741255 in the cytosol_5. MNXR173530_c5, no gene assigned.
- MNXM1 + MNXM10 + MNXM20 -> MNXM8 + MNXM733230 in the cytosol_5. MNXR114634_c5_r, encoded by HLX47_RS05135.
- MNXM1 + MNXM1104266 + MNXM733230 -> MNXM26 + MNXM3159 in the cytosol_5. MNXR116529_c5, encoded by HLX47_RS09180.
- MNXM26 + MNXM729261 -> MNXM1 + MNXM1104266 + MNXM739621 in the cytosol_5. MNXR146921_c5, encoded by HLX47_RS00595 and HLX47_RS00600.
- MNXM1104266 + MNXM10883 -> MNXM1106093 + MNXM304 in the cytosol_5. MNXR134854_c5, encoded by HLX47_RS06920 or HLX47_RS12600.
- MNXM3 + MNXM304 + MNXM96174 -> MNXM1 + MNXM11 + MNXM728294 + MNXM1905 in the cytosol_5. MNXR108967_c5, encoded by HLX47_RS02780 and (HLX47_RS02775 or HLX47_RS10090).
- MNXM1 + MNXM20 + MNXM799 -> MNXM13 + MNXM730932 in the cytosol_5. MNXR146406_c5, encoded by HLX47_RS12140.
- MNXM1 + H2O + MNXM6115 -> MNXM729302 + MNXM6908 in the cytosol_5. MNXR111785_c5, encoded by HLX47_RS02115 or HLX47_RS05275 or HLX47_RS05540 or HLX47_RS05580 or HLX47_RS12220 or HLX47_RS13135 or HLX47_RS13245 or HLX47_RS13790.
- MNXM729302 + MNXM331 -> MNXM1 + 2 H2O + MNXM6272 in the cytosol_5. MNXR173257_c5_r, encoded by HLX47_RS01355 or HLX47_RS06245 or HLX47_RS06935.
- 2 MNXM1 + H2O + MNXM7058 -> MNXM13 + MNXM729302 + MNXM726453 in the cytosol_5. MNXR152890_c5, encoded by HLX47_RS00325.
- MNXM729302 + MNXM1105731 -> MNXM1 + 2 H2O + MNXM5613 in the cytosol_5. MNXR173339_c5_r, encoded by HLX47_RS12660.
- MNXM1 + H2O + MNXM734337 -> MNXM741173 + MNXM726749 in the cytosol_5. MNXR148456_c5, encoded by HLX47_RS04570 or HLX47_RS05395 or HLX47_RS06785 or HLX47_RS08990 or HLX47_RS10440.
- H2O + MNXM726749 -> MNXM1 + MNXM29 + MNXM726965 in the cytosol_5. MNXR149049_c5, encoded by HLX47_RS04570 or HLX47_RS05395.
- 2 MNXM735438 + 2 MNXM1 + MNXM735625 -> 2 MNXM732620 + 2 MNXM13 + MNXM351 in the cytosol_5. MNXR96883_c5, encoded by HLX47_RS10785.
- 3 MNXM737340 + MNXM351 -> MNXM1108136 + 3 MNXM25 in the cytosol_5. MNXR146111_c5, encoded by HLX47_RS07335 or HLX47_RS06920.
- MNXM25 + MNXM731831 -> MNXM737340 + MNXM5319 in the cytosol_5. MNXR146489_c5, encoded by HLX47_RS04990.
- MNXM737340 + MNXM7517 -> MNXM25 + MNXM727389 in the cytosol_5. MNXR153602_c5, encoded by HLX47_RS12810.
- MNXM1 + MNXM25 + MNXM731932 -> MNXM732923 + MNXM65205 in the cytosol_5. MNXR134493_c5_r, encoded by HLX47_RS02115 or HLX47_RS05275 or HLX47_RS05540 or HLX47_RS05580 or HLX47_RS06180 or HLX47_RS12220 or HLX47_RS13135 or HLX47_RS13245 or HLX47_RS13790.
- MNXM732923 + MNXM65205 -> MNXM1 + MNXM25 + MNXM731932 in the cytosol_5. MNXR134493_c5, encoded by HLX47_RS09380 or HLX47_RS09230 or HLX47_RS09225.
- 2 MNXM1 + 2 MNXM738702 + MNXM617 -> 2 MNXM5 + MNXM1103936 in the cytosol_5. MNXR188902_c5, encoded by HLX47_RS03575 or HLX47_RS07745 or HLX47_RS06840 or HLX47_RS07955.
- MNXM1 + MNXM1105928 + MNXM1103936 + MNXM257 -> MNXM1102150 + MNXM234 + MNXM1107623 in the cytosol_5. MNXR191201_c5_r, encoded by HLX47_RS00325.
- H2O + MNXM234 -> MNXM9 + MNXM492 in the cytosol_5. MNXR102028_c5, encoded by HLX47_RS01320.
- MNXM9 + MNXM1101283 -> MNXM1 + MNXM1103205 + MNXM216 in the cytosol_5. MNXR188678_c5, encoded by HLX47_RS02045 and HLX47_RS02040.
- MNXM1 + MNXM738702 + MNXM1103776 -> MNXM5 + MNXM162724 in the cytosol_5. MNXR188802_c5, encoded by HLX47_RS06930.
- MNXM5 + MNXM162724 -> MNXM1 + MNXM738702 + MNXM1103776 in the cytosol_5. MNXR188802_c5_r, encoded by HLX47_RS07615.
- MNXM727276 + MNXM1103776 -> MNXM1104266 + MNXM1104435 in the cytosol_5. MNXR190503_c5_r, encoded by HLX47_RS02115 or HLX47_RS05275 or HLX47_RS05540 or HLX47_RS05580 or HLX47_RS06180 or HLX47_RS12220 or HLX47_RS13135 or HLX47_RS13245 or HLX47_RS13790.
- MNXM1104266 + MNXM729261 -> MNXM727276 + MNXM1105946 in the cytosol_5. MNXR145335_c5, encoded by HLX47_RS08210.
- MNXM727276 + MNXM1105946 -> MNXM1104266 + MNXM729261 in the cytosol_5. MNXR145335_c5_r, encoded by HLX47_RS00735.
- MNXM1104266 + MNXM1104435 -> MNXM727276 + MNXM1103776 in the cytosol_5. MNXR190503_c5, encoded by HLX47_RS09440.
- MNXM3 + MNXM727276 + MNXM3318 -> MNXM11 + MNXM728294 + MNXM3070 in the cytosol_5. MNXR111059_c5, encoded by HLX47_RS01965.
- MNXM3 + MNXM727276 + MNXM3990 -> MNXM11 + MNXM728294 + MNXM5743 in the cytosol_5. MNXR134815_c5, encoded by HLX47_RS00945 or HLX47_RS04640 or HLX47_RS06785.
- MNXM5743 + MNXM9623 -> MNXM1 + MNXM727276 + MNXM6583 in the cytosol_5. MNXR136212_c5, encoded by HLX47_RS08210.
- MNXM1 + H2O + MNXM1104649 -> MNXM10007 in the cytosol_5. MNXR125514_c5, no gene assigned.
- MNXM10007 -> MNXM1 + H2O + MNXM1104649 in the cytosol_5. MNXR125514_c5_r, encoded by HLX47_RS05385.
- H2O + MNXM1104649 -> MNXM1104693 in the cytosol_5. MNXR190958_c5_r, encoded by HLX47_RS02115 or HLX47_RS05275 or HLX47_RS05540 or HLX47_RS05580 or HLX47_RS06180 or HLX47_RS12220 or HLX47_RS13135 or HLX47_RS13245 or HLX47_RS13790.
- MNXM1104693 -> H2O + MNXM1104649 in the cytosol_5. MNXR190958_c5, encoded by HLX47_RS11940.
- 12 MNXM1 + 8 MNXM738702 + 4 MNXM731940 + MNXM8756 -> 4 H2O + 4 MNXM13 + 8 MNXM5 + 4 MNXM740696 + MNXM8748 in the cytosol_5. MNXR137622_c5, encoded by HLX47_RS02115 or HLX47_RS05275 or HLX47_RS05540 or HLX47_RS05580 or HLX47_RS13135 or HLX47_RS13245 or HLX47_RS13790.
- H2O + MNXM5 + MNXM858 -> 2 MNXM1 + MNXM738702 + MNXM573 in the cytosol_5. MNXR109771_c5, encoded by HLX47_RS08335.
- 12 MNXM1 + 8 MNXM738702 + 4 MNXM731940 + MNXM7450 -> 4 H2O + 4 MNXM13 + 8 MNXM5 + 4 MNXM740696 + MNXM8750 in the cytosol_5. MNXR137623_c5, encoded by HLX47_RS10545 or HLX47_RS12810.
- MNXM5 + MNXM582 -> MNXM1 + MNXM738702 + MNXM936 in the cytosol_5. MNXR109861_c5, encoded by HLX47_RS02585.
- 15 MNXM1 + 10 MNXM738702 + 5 MNXM731940 + MNXM8603 -> 5 H2O + 5 MNXM13 + 10 MNXM5 + 5 MNXM740696 + MNXM8998 in the cytosol_5. MNXR137624_c5, encoded by HLX47_RS12810.
- MNXM5 + MNXM732881 -> MNXM1 + MNXM738702 + MNXM310 in the cytosol_5. MNXR145410_c5, encoded by HLX47_RS06100.
- 15 MNXM1 + 10 MNXM738702 + 5 MNXM731940 + MNXM8756 -> 5 H2O + 5 MNXM13 + 10 MNXM5 + 5 MNXM740696 + MNXM8752 in the cytosol_5. MNXR137626_c5, encoded by HLX47_RS08105.
- MNXM5 + MNXM726277 -> MNXM1 + MNXM738702 + MNXM741595 in the cytosol_5. MNXR110840_c5, encoded by HLX47_RS10235.
- 18 MNXM1 + 12 MNXM738702 + 6 MNXM731940 + MNXM8603 -> 6 H2O + 6 MNXM13 + 12 MNXM5 + 6 MNXM740696 + MNXM8708 in the cytosol_5. MNXR137628_c5, encoded by HLX47_RS13120.
- H2O + MNXM5 + MNXM2283 -> 2 MNXM1 + MNXM738702 + MNXM726760 in the cytosol_5. MNXR111077_c5, encoded by HLX47_RS10065 or HLX47_RS12810.
- MNXM1 + cpd90019 -> MNXM13 + MNXM11919 in the cytosol_5. MNXR137708_c5, encoded by HLX47_RS12630 and HLX47_RS12635.
- MNXM11919 -> MNXM101100 in the cytosol_5. MNXR137709_c5, encoded by HLX47_RS05875 or HLX47_RS06980 or HLX47_RS06975.
- MNXM101100 -> MNXM9 + MNXM3288 in the cytosol_5. MNXR137710_c5, encoded by HLX47_RS03975.
- MNXM9 + MNXM3288 -> MNXM101100 in the cytosol_5. MNXR137710_c5_r, encoded by HLX47_RS00735.
- MNXM101100 -> MNXM11919 in the cytosol_5. MNXR137709_c5_r, encoded by HLX47_RS00735.
- MNXM1 + MNXM3 + MNXM11919 -> MNXM40333 + MNXM83 in the cytosol_5. MNXR113468_c5, encoded by HLX47_RS08065.
- MNXM40333 + MNXM436 -> MNXM1 + MNXM3 + MNXM736654 in the cytosol_5. MNXR153326_c5_r, no gene assigned.
- 4 MNXM735438 + MNXM1 + 3 MNXM738702 + 2 MNXM739527 -> 4 H2O + 3 MNXM5 + 2 MNXM1107903 + 2 MNXM732471 in the cytosol_5. MNXR191214_c5, encoded by HLX47_RS02730 or HLX47_RS07860.
- MNXM5 + MNXM733097 -> MNXM1 + MNXM738702 + MNXM728603 in the cytosol_5. MNXR152666_c5, encoded by HLX47_RS06920 or HLX47_RS10465.
- MNXM1 + MNXM741183 + MNXM733858 -> MNXM90340 + MNXM5983 in the cytosol_5. MNXR150411_c5, encoded by HLX47_RS02720.
- 2 MNXM741183 + MNXM5983 -> 2 MNXM1 + 2 MNXM90340 + MNXM5984 in the cytosol_5. MNXR144912_c5, encoded by HLX47_RS09380 or HLX47_RS09230 or HLX47_RS09225.
- MNXM1 + MNXM738702 + MNXM112 -> MNXM5 + MNXM1233 in the cytosol_5. MNXR173151_c5, encoded by HLX47_RS09180.
- MNXM5 + MNXM1233 -> MNXM1 + MNXM738702 + MNXM112 in the cytosol_5. MNXR173151_c5_r, encoded by HLX47_RS08995.
- MNXM112 -> MNXM1108176 in the cytosol_5. MNXR153746_c5, encoded by HLX47_RS05180.
- MNXM1108176 -> MNXM112 in the cytosol_5. MNXR153746_c5_r, no gene assigned.
- MNXM3 + MNXM112 -> MNXM1 + MNXM40333 + MNXM1106067 in the cytosol_5. MNXR173148_c5, encoded by HLX47_RS01525 or HLX47_RS05130.
- MNXM1 + MNXM738702 + MNXM1108175 -> MNXM5 + MNXM1233 in the cytosol_5. MNXR191940_c5, encoded by HLX47_RS00735.
- MNXM5 + MNXM1233 -> MNXM1 + MNXM738702 + MNXM1108175 in the cytosol_5. MNXR191940_c5_r, encoded by HLX47_RS08995.
- MNXM3 + MNXM1108175 -> MNXM1 + MNXM40333 + MNXM1106067 in the cytosol_5. MNXR192436_c5, encoded by HLX47_RS04405.
- MNXM1 + 2 H2O + MNXM6272 -> MNXM729302 + MNXM331 in the cytosol_5. MNXR173257_c5, encoded by HLX47_RS10685.
- MNXM331 -> MNXM741173 in the cytosol_5. MNXR100288_c5_r, encoded by HLX47_RS08395 and HLX47_RS08400.
- MNXM741173 + MNXM361 -> MNXM20 + MNXM840 in the cytosol_5. MNXR97074_c5, encoded by HLX47_RS10625.
- MNXM20 + MNXM738068 -> MNXM741173 + MNXM1214 in the cytosol_5. MNXR153293_c5, encoded by HLX47_RS03485.
- MNXM741173 + MNXM1214 -> MNXM20 + MNXM738068 in the cytosol_5. MNXR153293_c5_r, encoded by HLX47_RS05775.
- MNXM20 + MNXM118 -> MNXM741173 + MNXM422 in the cytosol_5. MNXR103337_c5, encoded by HLX47_RS11935.
- H2O + MNXM8 + MNXM422 -> 2 MNXM1 + MNXM10 + MNXM192 in the cytosol_5. MNXR95191_c5, encoded by HLX47_RS10085.
- MNXM1 + MNXM10 + MNXM1854 -> MNXM8 + MNXM2726 in the cytosol_5. MNXR112566_c5_r, no gene assigned.
- MNXM8 + MNXM2726 -> MNXM1 + MNXM10 + MNXM1854 in the cytosol_5. MNXR112566_c5, encoded by HLX47_RS04735 and HLX47_RS02110.
- 2 MNXM1 + MNXM10 + MNXM3479 -> H2O + MNXM8 + MNXM2644 in the cytosol_5. MNXR109330_c5_r, no gene assigned.
- H2O + MNXM8 + MNXM2644 -> 2 MNXM1 + MNXM10 + MNXM3479 in the cytosol_5. MNXR109330_c5, encoded by HLX47_RS09740.
- MNXM1 + MNXM10 + MNXM734585 -> MNXM8 + MNXM162429 in the cytosol_5. MNXR151007_c5_r, no gene assigned.
- MNXM8 + MNXM162429 -> MNXM1 + MNXM10 + MNXM734585 in the cytosol_5. MNXR151007_c5, encoded by HLX47_RS04215.
- MNXM1 + MNXM10 + MNXM29311 -> MNXM8 + MNXM730407 in the cytosol_5. MNXR120888_c5_r, no gene assigned.
- MNXM8 + MNXM730407 -> MNXM1 + MNXM10 + MNXM29311 in the cytosol_5. MNXR120888_c5, encoded by HLX47_RS04215.
- MNXM1 + 2 H2O + MNXM5613 -> MNXM729302 + MNXM1105731 in the cytosol_5. MNXR173339_c5, encoded by HLX47_RS06930.
- MNXM1105731 + MNXM737825 -> H2O + MNXM88338 in the cytosol_5. MNXR152193_c5, encoded by HLX47_RS10030.
- H2O + MNXM88338 -> MNXM1104679 + MNXM88341 in the cytosol_5. MNXR189592_c5, no gene assigned.
- MNXM1104679 + MNXM1446 + MNXM3 -> MNXM1 + MNXM9 + MNXM40333 + MNXM732168 in the cytosol_5. MNXR148841_c5, encoded by HLX47_RS06930.
- MNXM1 + MNXM1104266 + MNXM733231 -> MNXM26 + MNXM3159 in the cytosol_5. MNXR173359_c5, encoded by HLX47_RS09180.
- MNXM26 + MNXM741175 -> H2O + MNXM817 in the cytosol_5. MNXR95377_c5_r, encoded by HLX47_RS06420.
- H2O + MNXM817 -> MNXM26 + MNXM741175 in the cytosol_5. MNXR95377_c5, encoded by HLX47_RS11025.
- MNXM1 + MNXM26 + MNXM732926 -> MNXM418 + MNXM1094289 in the cytosol_5. MNXR152866_c5_r, encoded by HLX47_RS06105.
- MNXM418 + MNXM1094289 -> MNXM1 + MNXM26 + MNXM732926 in the cytosol_5. MNXR152866_c5, encoded by HLX47_RS12370.
- 2 MNXM1 + H2O + MNXM1015 -> MNXM13 + MNXM729302 + MNXM162802 in the cytosol_5. MNXR109033_c5, encoded by HLX47_RS00735 or HLX47_RS02200 or HLX47_RS11400.
- 2 MNXM1 + H2O + MNXM1015 -> MNXM13 + MNXM729302 + MNXM732376 in the cytosol_5. MNXR173403_c5, encoded by HLX47_RS02785 or HLX47_RS10080.
- MNXM20 + MNXM732376 -> MNXM741173 + MNXM305 in the cytosol_5. MNXR151409_c5, encoded by HLX47_RS06965.
- MNXM741173 + MNXM305 -> MNXM20 + MNXM732376 in the cytosol_5. MNXR151409_c5_r, encoded by HLX47_RS05535 or HLX47_RS05695 or HLX47_RS10710.
- MNXM20 + MNXM279 -> MNXM741173 + MNXM1887 in the cytosol_5. MNXR107300_c5, encoded by HLX47_RS02400.
- MNXM741173 + MNXM1887 -> MNXM20 + MNXM279 in the cytosol_5. MNXR107300_c5_r, encoded by HLX47_RS03505 or HLX47_RS11440.
- MNXM20 + MNXM728337 -> MNXM741173 + MNXM1103447 in the cytosol_5. MNXR190730_c5, encoded by HLX47_RS04350.
- MNXM741173 + MNXM1103447 -> MNXM20 + MNXM728337 in the cytosol_5. MNXR190730_c5_r, encoded by HLX47_RS12745.
- MNXM20 + MNXM792 -> MNXM741173 + MNXM1410 in the cytosol_5. MNXR95904_c5, encoded by HLX47_RS10965.
- MNXM741173 + MNXM1410 -> MNXM20 + MNXM792 in the cytosol_5. MNXR95904_c5_r, encoded by HLX47_RS04960.
- MNXM20 + MNXM817 -> MNXM741173 + MNXM1062 in the cytosol_5. MNXR95388_c5, encoded by HLX47_RS10030.
- MNXM741173 + MNXM276 -> MNXM20 + MNXM738804 in the cytosol_5. MNXR95923_c5, encoded by HLX47_RS08605 or HLX47_RS08600.
- MNXM20 + MNXM713 -> MNXM741173 + MNXM594 in the cytosol_5. MNXR95161_c5, encoded by HLX47_RS02115 or HLX47_RS05275 or HLX47_RS05540 or HLX47_RS05580 or HLX47_RS06180 or HLX47_RS12220 or HLX47_RS13135 or HLX47_RS13245 or HLX47_RS13790.
- MNXM741173 + MNXM594 -> MNXM20 + MNXM713 in the cytosol_5. MNXR95161_c5_r, encoded by HLX47_RS00735.
- MNXM20 + MNXM1108289 -> MNXM741173 + MNXM2484 in the cytosol_5. MNXR147724_c5, encoded by HLX47_RS02720.
- MNXM741173 + MNXM2484 -> MNXM20 + MNXM1108289 in the cytosol_5. MNXR147724_c5_r, encoded by HLX47_RS02115 or HLX47_RS05580 or HLX47_RS12220 or HLX47_RS13245 or HLX47_RS13790.
- MNXM20 + MNXM730546 -> MNXM741173 + MNXM10318 in the cytosol_5. MNXR151806_c5, encoded by HLX47_RS10430.
- MNXM741173 + MNXM10318 -> MNXM20 + MNXM730546 in the cytosol_5. MNXR151806_c5_r, encoded by HLX47_RS06300 or HLX47_RS11920.
- MNXM20 + MNXM1482 -> MNXM741173 + MNXM1456 in the cytosol_5. MNXR95852_c5, encoded by HLX47_RS06105.
- MNXM741173 + MNXM1456 -> MNXM20 + MNXM1482 in the cytosol_5. MNXR95852_c5_r, encoded by HLX47_RS02560.
- H2O + MNXM1482 -> MNXM9 + MNXM1281 in the cytosol_5. MNXR100642_c5, encoded by HLX47_RS13245 or HLX47_RS13790.
- MNXM8 + MNXM1281 -> MNXM1 + MNXM10 + MNXM735455 in the cytosol_5. MNXR147964_c5, encoded by HLX47_RS11615.
- MNXM1 + MNXM738783 -> MNXM13 + MNXM1106156 in the cytosol_5. MNXR123164_c5, encoded by HLX47_RS07335 or HLX47_RS11155.
- 2 MNXM1 + 2 MNXM738702 + MNXM19347 -> 2 H2O + 2 MNXM5 + MNXM1093360 in the cytosol_5. MNXR112800_c5, encoded by HLX47_RS10950 or HLX47_RS11940.
- MNXM5 + MNXM733050 -> MNXM1 + MNXM738702 + MNXM728607 in the cytosol_5. MNXR152676_c5, encoded by HLX47_RS10465.
- MNXM1 + MNXM1101289 + MNXM4961 -> MNXM11 + MNXM13 + MNXM662 in the cytosol_5. MNXR114031_c5, encoded by HLX47_RS02115 or HLX47_RS05275 or HLX47_RS05540 or HLX47_RS05580 or HLX47_RS06180 or HLX47_RS12220 or HLX47_RS13135 or HLX47_RS13245 or HLX47_RS13790.
- H2O + MNXM662 -> MNXM9 + MNXM730135 in the cytosol_5. MNXR104823_c5, encoded by HLX47_RS05535 or HLX47_RS05695 or HLX47_RS06380.
- H2O + MNXM730135 -> MNXM1 + MNXM1104899 + MNXM962 in the cytosol_5. MNXR104901_c5, encoded by HLX47_RS03505 or HLX47_RS11440.
- MNXM3 + MNXM1104899 -> MNXM1 + MNXM40333 + MNXM1104391 in the cytosol_5. MNXR188235_c5, encoded by HLX47_RS02115 or HLX47_RS05275 or HLX47_RS05540 or HLX47_RS05580 or HLX47_RS06180 or HLX47_RS12220 or HLX47_RS13135 or HLX47_RS13245 or HLX47_RS13790.
- MNXM1 + MNXM731940 -> MNXM13 + MNXM727677 in the cytosol_5. MNXR145493_c5, no gene assigned.
- MNXM727276 + MNXM727677 -> MNXM1104266 + MNXM740696 in the cytosol_5. MNXR152849_c5_r, encoded by HLX47_RS03720 or HLX47_RS01900 or HLX47_RS05630 or HLX47_RS06170 or HLX47_RS06235 or HLX47_RS12765.
- MNXM1104266 + MNXM738259 -> MNXM1106093 + MNXM96075 in the cytosol_5. MNXR152741_c5, encoded by HLX47_RS02070.
- MNXM3 + MNXM60 + MNXM96075 -> MNXM1 + MNXM9 + MNXM40333 + MNXM738259 in the cytosol_5. MNXR153113_c5, encoded by HLX47_RS10030.
- MNXM1 + MNXM83 + MNXM1102546 -> MNXM11 + MNXM7283 in the cytosol_5. MNXR112247_c5, encoded by HLX47_RS03970 or HLX47_RS06200.
- MNXM83 + MNXM7283 -> MNXM1 + MNXM11 + MNXM7286 in the cytosol_5. MNXR112248_c5, encoded by HLX47_RS03945.
- MNXM1 + MNXM738702 + MNXM172 -> MNXM5 + MNXM728793 in the cytosol_5. MNXR145015_c5, encoded by HLX47_RS03765 or HLX47_RS03770.
- MNXM5 + MNXM728726 -> MNXM1 + MNXM738702 + MNXM727386 in the cytosol_5. MNXR152672_c5, encoded by HLX47_RS06920 or HLX47_RS10465.
- MNXM1 + MNXM39 + MNXM1103718 -> H2O + MNXM13 + MNXM360 in the cytosol_5. rxn90014_c5, no gene assigned.
- MNXM1103104 + MNXM360 -> MNXM1 + MNXM1104823 + MNXM411 in the cytosol_5. MNXR190896_c5, encoded by HLX47_RS08395 and HLX47_RS08400.
- MNXM1 + MNXM39 + MNXM1103553 -> H2O + MNXM13 + MNXM344 in the cytosol_5. rxn90015_c5, no gene assigned.
- MNXM1103104 + MNXM344 -> MNXM1 + MNXM1104823 + MNXM436 in the cytosol_5. MNXR190906_c5, encoded by HLX47_RS12140 or HLX47_RS12130.
- MNXM1 + MNXM39 + MNXM1101474 -> H2O + MNXM13 + MNXM452 in the cytosol_5. rxn90016_c5, no gene assigned.
- H2O + MNXM452 -> 2 MNXM1 + MNXM11 + MNXM234 in the cytosol_5. MNXR97822_c5, encoded by HLX47_RS02395 and (HLX47_RS05760 or HLX47_RS09260 or HLX47_RS11125).
- MNXM1 + MNXM39 -> MNXM13 + MNXM1108018 in the cytosol_5. rxn90072_c5, no gene assigned.
- MNXM1 + MNXM738702 + MNXM729383 -> MNXM5 + 2 MNXM490899 in the cytosol_5. MNXR100098_c5_r, encoded by HLX47_RS02115 or HLX47_RS05275 or HLX47_RS05540 or HLX47_RS05580 or HLX47_RS06180 or HLX47_RS12220 or HLX47_RS13135 or HLX47_RS13245 or HLX47_RS13790.
- MNXM490899 + MNXM381 -> MNXM683 + MNXM730665 in the cytosol_5. MNXR147201_c5, encoded by HLX47_RS11605.
- MNXM683 + MNXM730665 -> MNXM490899 + MNXM381 in the cytosol_5. MNXR147201_c5_r, encoded by HLX47_RS00735.
- MNXM1 + MNXM276 + MNXM381 -> MNXM738804 + MNXM730326 in the cytosol_5. MNXR150354_c5_r, encoded by HLX47_RS05385.
- MNXM738804 + MNXM730326 -> MNXM1 + MNXM276 + MNXM381 in the cytosol_5. MNXR150354_c5, encoded by HLX47_RS05385.
- 2 MNXM1 + MNXM738702 + MNXM20 -> H2O + MNXM5 + MNXM770 in the cytosol_5. MNXR106443_c5_r, no gene assigned.
- MNXM5 + MNXM733306 -> MNXM1 + MNXM738702 + MNXM728599 in the cytosol_5. MNXR152659_c5, encoded by HLX47_RS06920 or HLX47_RS10465.
- MNXM1 + MNXM738702 + MNXM69 -> MNXM5 + MNXM222 in the cytosol_5. MNXR100332_c5_r, encoded by HLX47_RS02575.
- MNXM5 + MNXM725897 -> MNXM1 + MNXM738702 + MNXM728611 in the cytosol_5. MNXR152680_c5, encoded by HLX47_RS06920 or HLX47_RS10465.
- MNXM1 + MNXM39 + MNXM188 -> H2O + MNXM2265 in the cytosol_5. MNXR105316_c5_r, encoded by HLX47_RS10695.
- H2O + MNXM2265 -> MNXM1 + MNXM39 + MNXM188 in the cytosol_5. MNXR105316_c5, encoded by HLX47_RS05775.
- MNXM1 + MNXM738702 + MNXM435 -> MNXM5 + MNXM89612 in the cytosol_5. MNXR95711_c5_r, encoded by HLX47_RS07575.
- MNXM5 + MNXM728567 -> MNXM1 + MNXM738702 + MNXM728615 in the cytosol_5. MNXR152663_c5, encoded by HLX47_RS06920 or HLX47_RS12605.
- 2 MNXM1 + MNXM738702 + MNXM164 -> H2O + MNXM5 + MNXM577 in the cytosol_5. MNXR106904_c5_r, encoded by HLX47_RS11710.
- MNXM5 + MNXM731619 -> MNXM1 + MNXM738702 + MNXM1105946 in the cytosol_5. MNXR147413_c5, encoded by HLX47_RS11140.
- MNXM1 + MNXM738702 + MNXM1105946 -> MNXM5 + MNXM731619 in the cytosol_5. MNXR147413_c5_r, encoded by HLX47_RS01225.
- MNXM5 + MNXM740827 -> MNXM1 + MNXM738702 + MNXM733553 in the cytosol_5. MNXR147860_c5, encoded by (HLX47_RS03490 or HLX47_RS09710) and HLX47_RS11275.
- MNXM1 + MNXM738702 + MNXM730221 -> MNXM5 + MNXM726662 in the cytosol_5. MNXR143465_c5_r, encoded by HLX47_RS00355.
- H2O + MNXM5 + MNXM2968 -> 2 MNXM1 + MNXM738702 + MNXM5656 in the cytosol_5. MNXR111838_c5, encoded by HLX47_RS10275.
- MNXM1 + MNXM738702 + MNXM392 -> MNXM5 + MNXM732052 in the cytosol_5. MNXR100336_c5_r, encoded by HLX47_RS00345 or HLX47_RS04850.
- MNXM5 + MNXM162 -> MNXM13 + MNXM738702 + MNXM20 in the cytosol_5. MNXR191122_c5, encoded by HLX47_RS00735.
- MNXM20 + MNXM1152 -> MNXM741173 + MNXM1763 in the cytosol_5. MNXR104477_c5, encoded by HLX47_RS02115 or HLX47_RS05275 or HLX47_RS05540 or HLX47_RS05580 or HLX47_RS06180 or HLX47_RS12220 or HLX47_RS13135 or HLX47_RS13245 or HLX47_RS13790.
- MNXM741173 + MNXM1763 -> MNXM20 + MNXM1152 in the cytosol_5. MNXR104477_c5_r, encoded by HLX47_RS05080 and HLX47_RS05070.
- MNXM20 + MNXM4544 -> MNXM741173 + MNXM2085 in the cytosol_5. MNXR108749_c5, encoded by HLX47_RS11315.
- MNXM741173 + MNXM2085 -> MNXM20 + MNXM4544 in the cytosol_5. MNXR108749_c5_r, encoded by HLX47_RS10195.
- MNXM20 + MNXM729177 -> MNXM741173 + MNXM1563 in the cytosol_5. MNXR104301_c5, encoded by HLX47_RS06930.
- MNXM741173 + MNXM1563 -> MNXM20 + MNXM729177 in the cytosol_5. MNXR104301_c5_r, encoded by HLX47_RS06930.
- MNXM20 + MNXM696 -> MNXM741173 + MNXM737312 in the cytosol_5. MNXR149850_c5, encoded by HLX47_RS09990 or HLX47_RS11450.
- MNXM8 + MNXM737312 -> MNXM13 + MNXM10 + MNXM153 in the cytosol_5. MNXR146103_c5, encoded by HLX47_RS10275.
- MNXM1 + MNXM738702 + MNXM153 -> MNXM5 + MNXM988 in the cytosol_5. MNXR108104_c5_r, encoded by HLX47_RS02115 or HLX47_RS05275 or HLX47_RS05540 or HLX47_RS05580 or HLX47_RS06180 or HLX47_RS12220 or HLX47_RS13135 or HLX47_RS13245 or HLX47_RS13790.
- MNXM5 + MNXM3963 -> MNXM13 + MNXM738702 + MNXM20 in the cytosol_5. MNXR173084_c5, encoded by HLX47_RS00735.
- MNXM20 + MNXM644 -> MNXM1 + H2O + MNXM741173 + MNXM480 in the cytosol_5. MNXR97144_c5, encoded by HLX47_RS06930.
- MNXM1 + MNXM9 + MNXM465 -> MNXM1108206 + MNXM138 in the cytosol_5. MNXR192558_c5_r, no gene assigned.
- MNXM1108206 + MNXM3 + MNXM732471 -> 2 MNXM1 + MNXM11 + MNXM728294 + MNXM722743 in the cytosol_5. MNXR138060_c5, encoded by HLX47_RS10845.
- MNXM1 + MNXM9 + MNXM732471 -> MNXM138 + MNXM741175 in the cytosol_5. MNXR102137_c5_r, encoded by HLX47_RS01515 or HLX47_RS05115.
- MNXM741175 -> MNXM1148 in the cytosol_5. MNXR106636_c5, encoded by HLX47_RS04190 or HLX47_RS06105.
- MNXM1148 -> MNXM741175 in the cytosol_5. MNXR106636_c5_r, encoded by HLX47_RS00865 or HLX47_RS01800 or HLX47_RS05365 or HLX47_RS05530 or HLX47_RS06100 or HLX47_RS10310.
- 2 MNXM1 + MNXM738702 + MNXM217 -> H2O + MNXM5 + MNXM371 in the cytosol_5. MNXR106982_c5_r, encoded by HLX47_RS12140.
- MNXM371 + MNXM727657 -> MNXM1106179 in the cytosol_5. MNXR107164_c5_r, encoded by HLX47_RS01905.
- MNXM1106179 -> MNXM371 + MNXM727657 in the cytosol_5. MNXR107164_c5, encoded by HLX47_RS10970.
- MNXM738068 + MNXM727657 -> MNXM1 + MNXM124865 + MNXM1105116 in the cytosol_5. MNXR147877_c5, encoded by HLX47_RS11950 and HLX47_RS11945.
- MNXM1 + MNXM738702 + MNXM169454 -> MNXM5 + MNXM737068 in the cytosol_5. MNXR146762_c5_r, encoded by HLX47_RS05010.
- MNXM5 + MNXM1105855 -> MNXM1 + MNXM738702 + MNXM1104491 in the cytosol_5. MNXR192435_c5, encoded by HLX47_RS01905.
- MNXM1 + MNXM738702 + MNXM1104491 -> MNXM5 + MNXM1105856 in the cytosol_5. MNXR191105_c5_r, encoded by HLX47_RS13245 or HLX47_RS13790.
- H2O + MNXM1105856 -> MNXM9 + MNXM1105026 in the cytosol_5. MNXR173089_c5, encoded by HLX47_RS10575.
- MNXM1105026 -> MNXM729613 in the cytosol_5. MNXR173094_c5, encoded by HLX47_RS00735.
- MNXM729613 -> MNXM1137670 in the cytosol_5. MNXR146755_c5_r, encoded by HLX47_RS04190.
- MNXM1137670 -> MNXM1105026 in the cytosol_5. MNXR134274_c5, encoded by HLX47_RS10265.
- MNXM1105026 -> MNXM1137670 in the cytosol_5. MNXR134274_c5_r, encoded by HLX47_RS13260.
- MNXM1 + MNXM738702 + MNXM1137670 -> MNXM5 + MNXM736685 in the cytosol_5. MNXR192036_c5_r, encoded by HLX47_RS05535 or HLX47_RS06380.
- MNXM5 + MNXM737068 -> MNXM1 + MNXM738702 + MNXM146363 in the cytosol_5. MNXR173194_c5, encoded by HLX47_RS02930.
- MNXM146363 -> MNXM731281 in the cytosol_5. MNXR134053_c5, encoded by HLX47_RS06460.
- MNXM731281 -> MNXM169454 in the cytosol_5. MNXR146751_c5_r, no gene assigned.
- MNXM731281 -> MNXM146363 in the cytosol_5. MNXR134053_c5_r, encoded by HLX47_RS10950.
- MNXM1 + MNXM738702 + MNXM146363 -> MNXM5 + MNXM737068 in the cytosol_5. MNXR173194_c5_r, encoded by HLX47_RS01905.
- MNXM5 + MNXM737068 -> MNXM1 + MNXM738702 + MNXM5071 in the cytosol_5. MNXR173195_c5, no gene assigned.
- MNXM1 + MNXM738702 + MNXM461 -> MNXM5 + MNXM740330 in the cytosol_5. MNXR107158_c5_r, encoded by HLX47_RS06420.
- MNXM5 + MNXM740330 -> MNXM1 + MNXM738702 + MNXM730690 in the cytosol_5. MNXR173234_c5, encoded by HLX47_RS10265.
- MNXM1 + MNXM738702 + MNXM730402 -> MNXM5 + MNXM1103903 in the cytosol_5. MNXR145250_c5_r, encoded by HLX47_RS01525 or HLX47_RS05130.
- MNXM5 + MNXM740330 -> MNXM1 + MNXM738702 + MNXM735718 in the cytosol_5. MNXR173235_c5, encoded by HLX47_RS10265.
- MNXM1 + MNXM738702 + MNXM443 -> MNXM727276 + MNXM5 + MNXM4498 in the cytosol_5. MNXR107242_c5_r, encoded by HLX47_RS02115 or HLX47_RS05275 or HLX47_RS05540 or HLX47_RS05580 or HLX47_RS12220 or HLX47_RS13135 or HLX47_RS13245 or HLX47_RS13790.
- MNXM5 + MNXM162 -> MNXM1 + MNXM738702 + MNXM1093495 in the cytosol_5. MNXR191205_c5, encoded by HLX47_RS02775 or HLX47_RS10090.
- MNXM1 + MNXM738702 + MNXM1093495 -> MNXM5 + MNXM162 in the cytosol_5. MNXR191205_c5_r, encoded by HLX47_RS01905.
- MNXM162 -> H2O + MNXM1092518 in the cytosol_5. MNXR191428_c5, encoded by HLX47_RS06980 or HLX47_RS06975.
- H2O + MNXM1092518 -> MNXM1107753 in the cytosol_5. MNXR154367_c5_r, encoded by HLX47_RS05385.
- MNXM1107753 -> H2O + MNXM1092518 in the cytosol_5. MNXR154367_c5, encoded by HLX47_RS09235.
- H2O + MNXM1092518 -> MNXM89661 in the cytosol_5. MNXR191427_c5_r, encoded by HLX47_RS02575.
- MNXM89661 -> H2O + MNXM1092518 in the cytosol_5. MNXR191427_c5, encoded by HLX47_RS01525 or HLX47_RS05130.
- H2O + MNXM1092518 -> MNXM162 in the cytosol_5. MNXR191428_c5_r, encoded by HLX47_RS02115 or HLX47_RS05275 or HLX47_RS05540 or HLX47_RS05580 or HLX47_RS06180 or HLX47_RS12220 or HLX47_RS13135 or HLX47_RS13245 or HLX47_RS13790.
- MNXM8 + MNXM162 -> MNXM13 + MNXM10 + MNXM20 in the cytosol_5. MNXR115984_c5, no gene assigned.
- MNXM727276 + MNXM8 + MNXM20 -> MNXM13 + MNXM10 + MNXM1104774 in the cytosol_5. MNXR190634_c5, encoded by HLX47_RS00830 or HLX47_RS08600.
- MNXM3 + MNXM20 + MNXM60 -> MNXM1 + MNXM9 + MNXM40333 + MNXM1093495 in the cytosol_5. MNXR111772_c5, encoded by HLX47_RS08780.
- MNXM1 + MNXM738702 + MNXM1093495 -> MNXM5 + MNXM3963 in the cytosol_5. MNXR173259_c5_r, encoded by HLX47_RS02115 or HLX47_RS05275 or HLX47_RS05540 or HLX47_RS05580 or HLX47_RS06180 or HLX47_RS12220 or HLX47_RS13135 or HLX47_RS13245 or HLX47_RS13790.
- MNXM5 + MNXM3963 -> MNXM1 + MNXM738702 + MNXM1093495 in the cytosol_5. MNXR173259_c5, encoded by HLX47_RS05220.
- MNXM1 + MNXM39 + MNXM733142 -> H2O + MNXM727853 in the cytosol_5. MNXR153575_c5_r, encoded by HLX47_RS13120.
- H2O + MNXM727853 -> MNXM1 + MNXM39 + MNXM733142 in the cytosol_5. MNXR153575_c5, encoded by HLX47_RS11715.
- MNXM1 + MNXM465 -> H2O + MNXM252 in the cytosol_5. MNXR97428_c5_r, encoded by HLX47_RS02395 and (HLX47_RS05760 or HLX47_RS09260 or HLX47_RS11125).
- H2O + MNXM252 -> MNXM1 + MNXM465 in the cytosol_5. MNXR97428_c5, encoded by HLX47_RS10030.
- MNXM1 + MNXM738702 + MNXM406 -> MNXM727276 + MNXM5 + MNXM858 in the cytosol_5. MNXR107366_c5_r, encoded by HLX47_RS12130.
- MNXM5 + MNXM1255 -> MNXM1 + MNXM738702 + MNXM732880 in the cytosol_5. MNXR116013_c5, encoded by HLX47_RS05150.
- MNXM1 + MNXM1091982 -> H2O + MNXM511 in the cytosol_5. MNXR153595_c5_r, encoded by HLX47_RS05365 or HLX47_RS05875 or HLX47_RS06980 or HLX47_RS06975.
- MNXM738702 + MNXM511 -> MNXM5 + MNXM1102150 in the cytosol_5. MNXR188456_c5_r, encoded by HLX47_RS03185.
- MNXM5 + MNXM90191 -> MNXM1 + MNXM738702 + MNXM909 in the cytosol_5. MNXR103108_c5, encoded by HLX47_RS09180.
- MNXM1 + MNXM738702 + MNXM959 -> MNXM5 + MNXM593 in the cytosol_5. MNXR97779_c5_r, encoded by HLX47_RS08335.
- MNXM5 + MNXM909 -> MNXM1 + MNXM738702 + MNXM310 in the cytosol_5. MNXR101007_c5, no gene assigned.
- MNXM1 + MNXM738702 + MNXM987 -> MNXM727276 + MNXM5 + MNXM1107985 in the cytosol_5. MNXR107551_c5_r, encoded by HLX47_RS00865 or HLX47_RS01800 or HLX47_RS05365 or HLX47_RS05530 or HLX47_RS06100 or HLX47_RS10310.
- MNXM5 + MNXM34979 -> MNXM1 + MNXM738702 + MNXM936 in the cytosol_5. MNXR173599_c5, encoded by HLX47_RS05010.
- MNXM1 + MNXM738702 + MNXM737266 -> H2O + MNXM5 + MNXM473 in the cytosol_5. MNXR152945_c5_r, encoded by HLX47_RS02115 or HLX47_RS05275 or HLX47_RS05540 or HLX47_RS05580 or HLX47_RS06180 or HLX47_RS12220 or HLX47_RS13135 or HLX47_RS13245 or HLX47_RS13790.
- MNXM727276 + MNXM5 + MNXM4534 -> MNXM1 + MNXM738702 + MNXM1102789 in the cytosol_5. MNXR107089_c5_r, encoded by HLX47_RS10275.
- 2 MNXM1 + MNXM738702 + MNXM289 -> H2O + MNXM5 + MNXM457 in the cytosol_5. MNXR96238_c5_r, encoded by HLX47_RS00865 or HLX47_RS01800 or HLX47_RS05365 or HLX47_RS05530 or HLX47_RS06100 or HLX47_RS10310.
- H2O + MNXM8 + MNXM457 -> 2 MNXM1 + MNXM10 + MNXM289 in the cytosol_5. MNXR96237_c5, encoded by HLX47_RS02115 or HLX47_RS05275 or HLX47_RS05540 or HLX47_RS05580 or HLX47_RS06180 or HLX47_RS12220 or HLX47_RS13135 or HLX47_RS13245 or HLX47_RS13790.
- MNXM1 + MNXM738702 + MNXM732881 -> MNXM5 + MNXM1118 in the cytosol_5. MNXR147597_c5_r, encoded by HLX47_RS12145.
- MNXM727276 + MNXM5 + MNXM2283 -> MNXM1 + MNXM738702 + MNXM953 in the cytosol_5. MNXR107385_c5_r, encoded by HLX47_RS12745.
- MNXM1 + MNXM738702 + MNXM858 -> MNXM5 + MNXM880 in the cytosol_5. MNXR107603_c5_r, encoded by HLX47_RS08765.
- MNXM5 + MNXM735341 -> MNXM1 + MNXM738702 + MNXM1107985 in the cytosol_5. MNXR107916_c5_r, encoded by HLX47_RS02335.
- 2 MNXM1 + MNXM738702 + MNXM735208 -> H2O + MNXM5 + MNXM479 in the cytosol_5. MNXR95016_c5_r, encoded by HLX47_RS06930.
- MNXM727276 + MNXM5 + MNXM3506 -> MNXM738702 + MNXM3188 in the cytosol_5. MNXR110356_c5_r, encoded by HLX47_RS00735 or HLX47_RS02200 or HLX47_RS11400.
- MNXM738702 + MNXM3188 -> MNXM727276 + MNXM5 + MNXM3506 in the cytosol_5. MNXR110356_c5, encoded by HLX47_RS13120.
- MNXM5 + MNXM735225 -> MNXM1 + MNXM738702 + MNXM3506 in the cytosol_5. MNXR110357_c5_r, encoded by HLX47_RS06420.
- 2 MNXM1 + MNXM738702 + MNXM268 -> H2O + MNXM5 + MNXM741240 in the cytosol_5. MNXR148007_c5_r, encoded by HLX47_RS10685.
- MNXM5 + MNXM739671 -> MNXM1 + MNXM738702 + MNXM4498 in the cytosol_5. MNXR141366_c5_r, encoded by HLX47_RS02115 or HLX47_RS05580 or HLX47_RS12220 or HLX47_RS13135 or HLX47_RS13245 or HLX47_RS13790.
- MNXM1 + MNXM26 + MNXM729663 -> MNXM739517 + MNXM738068 in the cytosol_5. MNXR134353_c5_r, encoded by HLX47_RS11330.
- MNXM739517 + MNXM738068 -> MNXM1 + MNXM26 + MNXM729663 in the cytosol_5. MNXR134353_c5, encoded by HLX47_RS02710.
- 2 MNXM1 + MNXM738702 + MNXM645 -> H2O + MNXM5 + MNXM1401 in the cytosol_5. MNXR94839_c5_r, encoded by HLX47_RS00735 or HLX47_RS02200.
- MNXM5 + MNXM5389 -> MNXM1 + MNXM738702 + MNXM6837 in the cytosol_5. MNXR94943_c5_r, encoded by HLX47_RS04545 or HLX47_RS05745 or HLX47_RS06260 or HLX47_RS11690.
- MNXM1 + MNXM738702 + MNXM729361 -> MNXM5 + MNXM732651 in the cytosol_5. MNXR108148_c5_r, encoded by HLX47_RS08335.
- MNXM5 + MNXM5390 -> MNXM1 + MNXM738702 + MNXM6838 in the cytosol_5. MNXR94945_c5_r, encoded by HLX47_RS03625.
- MNXM1 + MNXM738702 + MNXM732894 -> MNXM5 + MNXM169484 in the cytosol_5. MNXR148251_c5_r, encoded by HLX47_RS05085.
- MNXM5 + MNXM6556 -> MNXM1 + MNXM738702 + MNXM6839 in the cytosol_5. MNXR94947_c5_r, encoded by HLX47_RS10465.
- MNXM1 + H2O + MNXM1104459 -> MNXM1104561 in the cytosol_5. MNXR190216_c5_r, encoded by HLX47_RS02115 or HLX47_RS05275 or HLX47_RS05540 or HLX47_RS05580 or HLX47_RS06180 or HLX47_RS12220 or HLX47_RS13135 or HLX47_RS13245 or HLX47_RS13790.
- MNXM1104561 -> MNXM1 + H2O + MNXM1104459 in the cytosol_5. MNXR190216_c5, encoded by HLX47_RS03505.
- MNXM3 + MNXM60 + MNXM1104459 -> MNXM1 + MNXM9 + MNXM40333 + MNXM1137668 in the cytosol_5. MNXR195395_c5, encoded by HLX47_RS13120.
- MNXM1 + MNXM738702 + MNXM733010 -> 2 H2O + MNXM5 + MNXM848 in the cytosol_5. MNXR105368_c5_r, encoded by HLX47_RS06930.
- MNXM5 + MNXM735183 -> MNXM1 + MNXM738702 + MNXM3491 in the cytosol_5. MNXR152668_c5_r, encoded by HLX47_RS10465.
- 2 MNXM1 + MNXM738702 + MNXM3473 -> H2O + MNXM5 + MNXM1633 in the cytosol_5. MNXR94841_c5_r, encoded by HLX47_RS02115 or HLX47_RS05275 or HLX47_RS05540 or HLX47_RS05580 or HLX47_RS06180 or HLX47_RS11310 or HLX47_RS12220 or HLX47_RS13135 or HLX47_RS13245 or HLX47_RS13790.
- MNXM5 + MNXM6557 -> MNXM1 + MNXM738702 + MNXM6840 in the cytosol_5. MNXR94949_c5_r, encoded by HLX47_RS10465.
- 2 MNXM1 + MNXM738702 + MNXM3287 -> H2O + MNXM5 + MNXM4183 in the cytosol_5. MNXR105380_c5_r, encoded by HLX47_RS11930.
- MNXM5 + MNXM5679 -> MNXM1 + MNXM738702 + MNXM5959 in the cytosol_5. MNXR135778_c5_r, encoded by HLX47_RS11930.
- 2 MNXM1 + MNXM738702 + MNXM730643 -> H2O + MNXM5 + MNXM730543 in the cytosol_5. MNXR94929_c5_r, encoded by HLX47_RS02115 or HLX47_RS05540 or HLX47_RS05580 or HLX47_RS06180 or HLX47_RS12220 or HLX47_RS13135 or HLX47_RS13245 or HLX47_RS13790.
- MNXM5 + MNXM1469 -> MNXM1 + MNXM738702 + MNXM5960 in the cytosol_5. MNXR135780_c5_r, encoded by HLX47_RS04990 or HLX47_RS05395 or HLX47_RS08990.
- MNXM1 + MNXM39 + MNXM166598 -> H2O + MNXM5015 in the cytosol_5. MNXR143543_c5_r, encoded by HLX47_RS02115 or HLX47_RS05275 or HLX47_RS05540 or HLX47_RS05580 or HLX47_RS06180 or HLX47_RS12220 or HLX47_RS13135 or HLX47_RS13245 or HLX47_RS13790.
- H2O + MNXM5015 -> MNXM1 + MNXM39 + MNXM166598 in the cytosol_5. MNXR143543_c5, encoded by HLX47_RS11930.
- MNXM1 + MNXM26 + MNXM731932 -> MNXM732923 + MNXM731457 in the cytosol_5. MNXR134492_c5_r, encoded by HLX47_RS02115 or HLX47_RS05275 or HLX47_RS05540 or HLX47_RS05580 or HLX47_RS12220 or HLX47_RS13245 or HLX47_RS13790.
- MNXM732923 + MNXM731457 -> MNXM1 + MNXM26 + MNXM731932 in the cytosol_5. MNXR134492_c5, encoded by HLX47_RS09180.
- MNXM1 + MNXM39 + MNXM1102965 -> H2O + MNXM1103590 in the cytosol_5. MNXR189541_c5_r, encoded by HLX47_RS01370.
- H2O + MNXM1103590 -> MNXM1 + MNXM39 + MNXM1102965 in the cytosol_5. MNXR189541_c5, encoded by HLX47_RS02115 or HLX47_RS05275 or HLX47_RS05540 or HLX47_RS05580 or HLX47_RS12220 or HLX47_RS13245 or HLX47_RS13790.
- MNXM1102965 -> MNXM4269 in the cytosol_5. MNXR189060_c5, encoded by HLX47_RS02115 or HLX47_RS05275 or HLX47_RS05540 or HLX47_RS05580 or HLX47_RS12220 or HLX47_RS13245 or HLX47_RS13790.
- MNXM4269 -> H2O + MNXM397 in the cytosol_5. MNXR105370_c5, encoded by HLX47_RS06930.
- 3 H2O + MNXM397 -> 2 MNXM1 + 3 MNXM9 + MNXM730301 in the cytosol_5. MNXR151843_c5, encoded by HLX47_RS06930.
- 2 MNXM1 + MNXM738702 + MNXM2800 -> H2O + MNXM5 + MNXM831 in the cytosol_5. MNXR109317_c5_r, encoded by HLX47_RS09765.
- MNXM5 + MNXM728537 -> MNXM1 + MNXM738702 + MNXM728711 in the cytosol_5. MNXR135782_c5_r, encoded by HLX47_RS04270 or HLX47_RS03575 or HLX47_RS06120 or HLX47_RS06200.
- 2 MNXM1 + MNXM738702 + MNXM3331 -> H2O + MNXM5 + MNXM4077 in the cytosol_5. MNXR109459_c5_r, encoded by HLX47_RS00735 or HLX47_RS03480 or HLX47_RS02200.
- MNXM5 + MNXM162372 -> MNXM1 + MNXM738702 + MNXM5961 in the cytosol_5. MNXR135784_c5_r, encoded by HLX47_RS02490.
- MNXM1 + MNXM1104266 + MNXM731835 -> MNXM26 + MNXM726795 in the cytosol_5. MNXR149233_c5_r, encoded by HLX47_RS02490.
- MNXM26 + MNXM725881 -> MNXM1 + MNXM1104266 + MNXM733969 in the cytosol_5. MNXR108502_c5_r, encoded by HLX47_RS12770.
- MNXM1104266 + MNXM738499 -> MNXM727276 + MNXM731117 in the cytosol_5. MNXR111474_c5, encoded by HLX47_RS09285.
- MNXM3 + MNXM727276 + MNXM4586 -> MNXM11 + MNXM728294 + MNXM5745 in the cytosol_5. MNXR134816_c5, encoded by HLX47_RS09995 and HLX47_RS10980 and HLX47_RS10975.
- MNXM5745 + MNXM9604 -> MNXM1 + MNXM727276 + MNXM6574 in the cytosol_5. MNXR136214_c5, encoded by HLX47_RS08210.